# Biosynthesis of secondary metabolites - Streptomyces luomodiensis (part 3 of 3)
KEGG pathway sluo01110
Organism: Streptomyces luomodiensis (Prokaryotes > Bacteria > Actinomycetota > Streptomyces)
The steps and any description are KEGG's general ones. This genome's genes are matched to them by orthology.

## Further reactions
- Phosphatidate <=> CDP-diacylglycerol. CTP + Phosphatidate <=> Diphosphate + CDP-diacylglycerol (R01799, EC 2.7.7.41). Catalysed by phosphatidate cytidylyltransferase: PS467_29445.
- Phosphatidate <=> 1-Acyl-sn-glycerol 3-phosphate. Phosphatidate + CoA <=> 1-Acyl-sn-glycerol 3-phosphate + Acyl-CoA (R02241, EC 2.3.1.51). Catalysed by 1-acyl-sn-glycerol-3-phosphate acyltransferase: PS467_10585, PS467_12355, PS467_33445.
- Phosphatidylcholine <=> 1,2-Diacyl-sn-glycerol. Phosphatidylcholine + H2O <=> 1,2-Diacyl-sn-glycerol + Choline phosphate (R01312, EC 3.1.4.3). Catalysed by phospholipase C: PS467_16215, PS467_37465.
- Phosphatidylethanolamine <=> 1,2-Diacyl-sn-glycerol. Phosphatidylethanolamine + H2O <=> 1,2-Diacyl-sn-glycerol + Ethanolamine phosphate (R02052, EC 3.1.4.3). Catalysed by phospholipase C: PS467_16215, PS467_37465.
- ADP <=> ATP. ATP + NDP <=> ADP + Nucleoside triphosphate (R00331, EC 2.7.4.6). Catalysed by nucleoside-diphosphate kinase: ndk (PS467_15055).
- L-Ornithine <=> L-Glutamate 5-semialdehyde. L-Ornithine + 2-Oxoglutarate <=> L-Glutamate 5-semialdehyde + L-Glutamate (R00667, EC 2.6.1.13). Catalysed by ornithine--oxo-acid transaminase: rocD (PS467_04100), rocD (PS467_18355), PS467_33070.
- L-Glutamate 5-semialdehyde <=> L-Glutamyl 5-phosphate. L-Glutamate 5-semialdehyde + Orthophosphate + NADP+ <=> L-Glutamyl 5-phosphate + NADPH + H+ (R03313, EC 1.2.1.41). Catalysed by glutamate-5-semialdehyde dehydrogenase: PS467_14975.
- N-Acetyl-L-glutamate 5-semialdehyde <=> N-Acetyl-L-glutamate 5-phosphate. N-Acetyl-L-glutamate 5-semialdehyde + Orthophosphate + NADP+ <=> N-Acetyl-L-glutamate 5-phosphate + NADPH + H+ (R03443, EC 1.2.1.38). Catalysed by N-acetyl-gamma-glutamyl-phosphate reductase: argC (PS467_33355).
- N-Methylputrescine <=> 1-Methylpyrrolinium. N-Methylputrescine + Oxygen + H+ <=> 1-Methylpyrrolinium + Hydrogen peroxide + Ammonia (R04027, EC 1.4.3.21). Catalysed by primary-amine oxidase: PS467_31005, PS467_36800.
- S-Adenosylmethioninamine + Putrescine <=> Spermidine. S-Adenosylmethioninamine + Putrescine <=> 5'-Methylthioadenosine + Spermidine (R01920, EC 2.5.1.16). Catalysed by spermidine synthase: PS467_22165.
- sn-Glycerol 3-phosphate <=> Glycerone phosphate. sn-Glycerol 3-phosphate + NAD+ <=> Glycerone phosphate + NADH + H+ (R00842, EC 1.1.1.94). Catalysed by glycerol-3-phosphate dehydrogenase (NAD(P)+): PS467_29155.
- sn-Glycerol 3-phosphate <=> Glycerone phosphate. sn-Glycerol 3-phosphate + NADP+ <=> Glycerone phosphate + NADPH + H+ (R00844, EC 1.1.1.94). Catalysed by glycerol-3-phosphate dehydrogenase (NAD(P)+): PS467_29155.
- sn-Glycerol 3-phosphate <=> Glycerone phosphate. sn-Glycerol 3-phosphate + FAD <=> Glycerone phosphate + FADH2 (R00848, EC 1.1.5.3). Catalysed by glycerol-3-phosphate dehydrogenase: PS467_03535, PS467_09830, PS467_24445.
- D-Ribulose 5-phosphate <=> D-Xylulose 5-phosphate (R01529, EC 5.1.3.1). Catalysed by ribulose-phosphate 3-epimerase: rpe (PS467_34000).
- 2-Polyprenyl-6-methoxy-1,4-benzoquinone <=> 2-Polyprenyl-3-methyl-6-methoxy-1,4-benzoquinone. 2-Polyprenyl-6-methoxy-1,4-benzoquinone + S-Adenosyl-L-methionine <=> 2-Polyprenyl-3-methyl-6-methoxy-1,4-benzoquinone + S-Adenosyl-L-homocysteine (R08774). Catalysed by demethylmenaquinone methyltransferase / 2-methoxy-6-polyprenyl-1,4-benzoquinol methylase: PS467_08095, PS467_23470.
- D-Fructose 6-phosphate <=> D-Fructose 1,6-bisphosphate. ATP + D-Fructose 6-phosphate <=> ADP + D-Fructose 1,6-bisphosphate (R00756, EC 2.7.1.11). Catalysed by ATP-dependent phosphofructokinase / diphosphate-dependent phosphofructokinase: PS467_05430, PS467_12340, PS467_20570, PS467_28310.
- D-Fructose 1,6-bisphosphate <=> Glycerone phosphate + D-Glyceraldehyde 3-phosphate (R01068, EC 4.1.2.13). Catalysed by fructose-bisphosphate aldolase, class II: PS467_04315, fbaA (PS467_22185), PS467_35135.
- D-Glyceraldehyde 3-phosphate <=> Glycerone phosphate (R01015, EC 5.3.1.1). Catalysed by triosephosphate isomerase (TIM): tpiA (PS467_11520), PS467_25820.
- D-Glyceraldehyde 3-phosphate <=> 3-Phospho-D-glyceroyl phosphate. D-Glyceraldehyde 3-phosphate + Orthophosphate + NAD+ <=> 3-Phospho-D-glyceroyl phosphate + NADH + H+ (R01061, EC 1.2.1.12). Catalysed by glyceraldehyde 3-phosphate dehydrogenase (phosphorylating): gap (PS467_02440), PS467_02985, gap (PS467_11530).
- D-Glyceraldehyde 3-phosphate + D-Fructose 6-phosphate <=> D-Erythrose 4-phosphate + D-Xylulose 5-phosphate. D-Fructose 6-phosphate + D-Glyceraldehyde 3-phosphate <=> D-Erythrose 4-phosphate + D-Xylulose 5-phosphate (R01067, EC 2.2.1.1). Catalysed by transketolase: PS467_04505, PS467_10025, PS467_10030, tkt (PS467_11475), PS467_34265, PS467_34270, PS467_35390, PS467_35395.
- D-Glyceraldehyde 3-phosphate + Sedoheptulose 7-phosphate <=> D-Xylulose 5-phosphate + D-Ribose 5-phosphate. Sedoheptulose 7-phosphate + D-Glyceraldehyde 3-phosphate <=> D-Ribose 5-phosphate + D-Xylulose 5-phosphate (R01641, EC 2.2.1.1). Catalysed by transketolase: PS467_04505, PS467_10025, PS467_10030, tkt, PS467_34265, PS467_34270, PS467_35390, PS467_35395.
- D-Ribose 5-phosphate <=> 5-Phospho-alpha-D-ribose 1-diphosphate. ATP + D-Ribose 5-phosphate <=> AMP + 5-Phospho-alpha-D-ribose 1-diphosphate (R01049, EC 2.7.6.1). Catalysed by ribose-phosphate pyrophosphokinase: PS467_25665.
- D-Ribose 5-phosphate <=> D-Ribulose 5-phosphate (R01056, EC 5.3.1.6). Catalysed by ribose 5-phosphate isomerase B: PS467_15150, PS467_25815, PS467_38440.
- D-Glyceraldehyde 3-phosphate + Sedoheptulose 7-phosphate <=> D-Erythrose 4-phosphate + D-Fructose 6-phosphate. Sedoheptulose 7-phosphate + D-Glyceraldehyde 3-phosphate <=> D-Erythrose 4-phosphate + D-Fructose 6-phosphate (R08575, EC 2.2.1.2). Catalysed by transaldolase: tal (PS467_11480).
- D-Fructose 6-phosphate <=> D-Fructose 1,6-bisphosphate. D-Fructose 1,6-bisphosphate + H2O <=> D-Fructose 6-phosphate + Orthophosphate (R00762, EC 3.1.3.11). Catalysed by fructose-1,6-bisphosphatase II: glpX (PS467_26460).
- D-Fructose 6-phosphate <=> D-Fructose 1,6-bisphosphate. Diphosphate + D-Fructose 6-phosphate <=> Orthophosphate + D-Fructose 1,6-bisphosphate (R00764, EC 2.7.1.90). Catalysed by ATP-dependent phosphofructokinase / diphosphate-dependent phosphofructokinase: PS467_05430, PS467_12340, PS467_20570, PS467_28310.
- NDP-2-amino-4-oxo-2,6-dideoxy-D-galactose <=> NDP-2-amino-2,6-dideoxy-D-galactose (R11433). Catalysed by NDP-hexose 4-ketoreductase: PS467_26950.
- L-2-Aminoadipate <=> 2-Oxoadipate. L-2-Aminoadipate + 2-Oxoglutarate <=> 2-Oxoadipate + L-Glutamate (R01939, EC 2.6.1.39). Catalysed by 2-aminoadipate transaminase: PS467_24735.
- 2-Oxoadipate <=> Glutaryl-CoA. 2-Oxoadipate + CoA + NAD+ <=> Glutaryl-CoA + CO2 + NADH + H+ (R01933, EC 1.2.1.-). Catalysed by dihydrolipoyl dehydrogenase: lpdA.
- Glutaryl-CoA <=> Crotonoyl-CoA. Glutaryl-CoA + Electron-transferring flavoprotein <=> Crotonoyl-CoA + Reduced electron-transferring flavoprotein + CO2 (R02488, EC 1.3.8.6). Catalysed by glutaryl-CoA dehydrogenase: PS467_10490.
- Deacetylcephalosporin C <=> Cephalosporin C. Cephalosporin C + H2O <=> Deacetylcephalosporin C + Acetate (R03062, EC 3.1.1.41). Catalysed by cephalosporin-C deacetylase: PS467_02880.
- Indole <=> L-Tryptophan. L-Serine + Indole <=> L-Tryptophan + H2O (R00674, EC 4.2.1.20). Catalysed by tryptophan synthase alpha chain: trpA; tryptophan synthase beta chain: trpB.
- Urea-1-carboxylate <=> CO2. Urea-1-carboxylate + H2O <=> 2 CO2 + 2 Ammonia (R00005, EC 3.5.1.54). Catalysed by allophanate hydrolase: atzF (PS467_39790).
- L-Arginine <=> L-Citrulline. L-Arginine + H2O <=> L-Citrulline + Ammonia (R00552, EC 3.5.3.6). Catalysed by arginine deiminase: PS467_30635.
- L-Arginine <=> Agmatine. L-Arginine <=> Agmatine + CO2 (R00566, EC 4.1.1.19). Catalysed by arginine decarboxylase: PS467_08500; arginine decarboxylase: PS467_37830.
- Propanoyl-CoA <=> (S)-Methylmalonyl-CoA. ATP + Propanoyl-CoA + HCO3- <=> ADP + Orthophosphate + (S)-Methylmalonyl-CoA (R01859, EC 6.4.1.3). Catalysed by acetyl-CoA/propionyl-CoA/long-chain acyl-CoA carboxylase, biotin carboxylase, biotin carboxyl carrier protein: PS467_16305, PS467_17880; propionyl-CoA/long-chain acyl-CoA carboxylase carboxyl transferase subunit: PS467_17855; acyl-CoA carboxylase epsilon subunit: PS467_17860.
- Prephenate <=> 3-(4-Hydroxyphenyl)pyruvate. Prephenate + NAD+ <=> 3-(4-Hydroxyphenyl)pyruvate + CO2 + NADH + H+ (R01728, EC 1.3.1.12). Catalysed by prephenate dehydrogenase: PS467_10595, PS467_34845.
- Isocitrate <=> Oxalosuccinate. Isocitrate + NADP+ <=> Oxalosuccinate + NADPH + H+ (R01899, EC 1.1.1.42). Catalysed by isocitrate dehydrogenase: PS467_33345.
- Oxalosuccinate <=> 2-Oxoglutarate. Oxalosuccinate <=> 2-Oxoglutarate + CO2 (R00268, EC 1.1.1.42). Catalysed by isocitrate dehydrogenase: PS467_33345.
- (S)-Malate <=> Fumarate. (S)-Malate <=> Fumarate + H2O (R01082, EC 4.2.1.2). Catalysed by fumarate hydratase, class I: PS467_26445; fumarate hydratase, class II: PS467_26425, PS467_37320, fumC (PS467_41475).
- alpha-D-Glucose 6-phosphate <=> beta-D-Glucose 6-phosphate (R02739, EC 5.3.1.9). Catalysed by glucose-6-phosphate isomerase: pgi (PS467_11500).
- beta-D-Glucose 6-phosphate <=> D-Glucono-1,5-lactone 6-phosphate. beta-D-Glucose 6-phosphate + NADP+ <=> D-Glucono-1,5-lactone 6-phosphate + NADPH + H+ (R02736, EC 1.1.1.363, 1.1.1.49). Catalysed by glucose-6-phosphate 1-dehydrogenase: zwf (PS467_11485).
- D-Glucono-1,5-lactone 6-phosphate <=> 6-Phospho-D-gluconate. D-Glucono-1,5-lactone 6-phosphate + H2O <=> 6-Phospho-D-gluconate (R02035, EC 3.1.1.31). Catalysed by 6-phosphogluconolactonase: pgl (PS467_11495); 6-phosphogluconolactonase: PS467_37655.
- 6-Phospho-D-gluconate <=> D-Ribulose 5-phosphate. 6-Phospho-D-gluconate + NADP+ <=> D-Ribulose 5-phosphate + CO2 + NADPH + H+ (R01528, EC 1.1.1.44). Catalysed by 6-phosphogluconate dehydrogenase: gndA (PS467_03735), gnd (PS467_21320).
- 6-Phospho-D-gluconate <=> D-Ribulose 5-phosphate. 6-Phospho-D-gluconate + NAD+ <=> D-Ribulose 5-phosphate + CO2 + NADH + H+ (R10221, EC 1.1.1.343). Catalysed by 6-phosphogluconate dehydrogenase: gndA, gnd.
- beta-D-Glucose 6-phosphate <=> D-Glucono-1,5-lactone 6-phosphate. beta-D-Glucose 6-phosphate + NAD+ <=> D-Glucono-1,5-lactone 6-phosphate + NADH + H+ (R10907, EC 1.1.1.363). Catalysed by glucose-6-phosphate 1-dehydrogenase: zwf.
- alpha-D-Glucose 6-phosphate <=> beta-D-Fructose 6-phosphate (R02740, EC 5.3.1.9). Catalysed by glucose-6-phosphate isomerase: pgi.
- alpha-D-Glucose 6-phosphate <=> D-Fructose 6-phosphate (R13199, EC 5.3.1.9). Catalysed by glucose-6-phosphate isomerase: pgi.
- D-Glucose 6-phosphate <=> D-Glucose. ATP + D-Glucose <=> ADP + D-Glucose 6-phosphate (R00299, EC 2.7.1.2). Catalysed by glucokinase: PS467_03500, PS467_07140, PS467_12375, PS467_19015, PS467_31445.
- D-Gluconic acid <=> 6-Phospho-D-gluconate. ATP + D-Gluconic acid <=> ADP + 6-Phospho-D-gluconate (R01737, EC 2.7.1.12). Catalysed by gluconokinase: PS467_18200.
- D-Glucose 6-phosphate <=> D-Fructose 6-phosphate (R00771, EC 5.3.1.9). Catalysed by glucose-6-phosphate isomerase: pgi.
- D-Glucose 6-phosphate <=> 1D-myo-Inositol 3-phosphate (R07324, EC 5.5.1.4). Catalysed by myo-inositol-1-phosphate synthase: PS467_21215, PS467_32115.
- 1D-myo-Inositol 3-phosphate <=> myo-Inositol. 1D-myo-Inositol 3-phosphate + H2O <=> myo-Inositol + Orthophosphate (R01187, EC 3.1.3.25). Catalysed by myo-inositol-1(or 4)-monophosphatase: PS467_02315, PS467_03405, PS467_30400.
- myo-Inositol <=> 2,4,6/3,5-Pentahydroxycyclohexanone. myo-Inositol + NAD+ <=> 2,4,6/3,5-Pentahydroxycyclohexanone + NADH + H+ (R01183, EC 1.1.1.18). Catalysed by myo-inositol 2-dehydrogenase / D-chiro-inositol 1-dehydrogenase: PS467_03085, PS467_15590.
- 2-Deoxy-scyllo-inosamine <=> 3-Amino-2,3-dideoxy-scyllo-inosose. 2-Deoxy-scyllo-inosamine + NAD+ <=> 3-Amino-2,3-dideoxy-scyllo-inosose + NADH + H+ (R08892, EC 1.1.1.329). Catalysed by 2-deoxy-scyllo-inosamine dehydrogenase: PS467_09025.
- 2-Deoxy-scyllo-inosamine <=> 3-Amino-2,3-dideoxy-scyllo-inosose. 2-Deoxy-scyllo-inosamine + NADP+ <=> 3-Amino-2,3-dideoxy-scyllo-inosose + NADPH + H+ (R10130, EC 1.1.1.329). Catalysed by 2-deoxy-scyllo-inosamine dehydrogenase: PS467_09025.
- Starch <=> D-Glucose 1-phosphate. Starch + Orthophosphate <=> Amylose + D-Glucose 1-phosphate (R02111, EC 2.4.1.1). Catalysed by glycogen phosphorylase: glgP (PS467_28450); 4-alpha-glucanotransferase: malQ (PS467_15225).
- Starch <=> Maltose + Dextrin. Starch <=> Dextrin + Maltose (R02112, EC 3.2.1.1). Catalysed by alpha-amylase: PS467_12805; maltose alpha-D-glucosyltransferase / alpha-amylase: treS (PS467_28420).
- Maltodextrin <=> Maltose. Maltodextrin + H2O <=> Maltose (R11262, EC 3.2.1.1). Catalysed by alpha-amylase: PS467_12805; maltose alpha-D-glucosyltransferase / alpha-amylase: treS.
- alpha,alpha-Trehalose <=> D-Glucose. alpha,alpha-Trehalose + Orthophosphate <=> D-Glucose + beta-D-Glucose 1-phosphate (R02727, EC 2.4.1.64). Catalysed by alpha,alpha-trehalose phosphorylase: PS467_02765.
- O-Succinyl-L-homoserine <=> Succinate + L-Cystathionine. O-Succinyl-L-homoserine + L-Cysteine <=> L-Cystathionine + Succinate (R03260, EC 2.5.1.48). Catalysed by cystathionine gamma-synthase: PS467_26045.
- Succinate <=> Succinyl-CoA. ATP + Succinate + CoA <=> ADP + Orthophosphate + Succinyl-CoA (R00405, EC 6.2.1.5). Catalysed by succinyl-CoA synthetase alpha subunit: sucD (PS467_18440), sucD (PS467_32180); succinyl-CoA synthetase beta subunit: sucC (PS467_18445), sucC (PS467_32175).
- Succinate <=> Fumarate. Quinone + Succinate <=> Hydroquinone + Fumarate (R02164, EC 1.3.5.1). Catalysed by succinate dehydrogenase flavoprotein subunit: sdhA (PS467_18300), PS467_26570, PS467_35575; succinate dehydrogenase iron-sulfur subunit: PS467_18305, PS467_26565, PS467_35570; succinate dehydrogenase cytochrome b subunit: sdhC (PS467_18290), PS467_35580; succinate dehydrogenase membrane anchor subunit: PS467_18295.
- L-Threonine <=> Glycine. L-Threonine <=> Glycine + Acetaldehyde (R00751, EC 4.1.2.48). Catalysed by threonine aldolase: PS467_07200.
- L-Threonine <=> 2-Oxobutanoate. L-Threonine <=> 2-Oxobutanoate + Ammonia (R00996, EC 4.3.1.19). Catalysed by threonine dehydratase: ilvA, PS467_37055.
- gamma-Carotene <=> Chlorobactene. gamma-Carotene + 2 Acceptor <=> Chlorobactene + 2 Reduced acceptor (R07541, EC 1.3.99.39). Catalysed by carotenoid phi-ring synthase / carotenoid chi-ring synthase: PS467_02400.
- Penicillin <=> 6-Aminopenicillanate. Penicillin + H2O <=> Carboxylate + 6-Aminopenicillanate (R02170, EC 3.5.1.11). Catalysed by penicillin G amidase: PS467_25345.
- Penicillin <=> Penicilloic acid. Penicillin + H2O <=> Penicilloic acid (R06363, EC 3.5.2.6). Catalysed by beta-lactamase class A: bla (PS467_35300), PS467_35310.
- Fe-coproporphyrin III <=> Coproporphyrin III. Fe-coproporphyrin III + 2 H+ <=> Coproporphyrin III + Fe2+ (R11329, EC 4.99.1.9). Catalysed by protoporphyrin/coproporphyrin ferrochelatase: PS467_30395.
- Aminofructose 6-phosphate <=> Iminoerythrose 4-phosphate. Aminofructose 6-phosphate + D-Ribose 5-phosphate <=> Iminoerythrose 4-phosphate + Sedoheptulose 7-phosphate (R06590, EC 2.2.1.1). Catalysed by transketolase: PS467_04505, PS467_10025, PS467_10030, tkt, PS467_34265, PS467_34270, PS467_35390, PS467_35395.
- Cadaverine <=> 5-Aminopentanal. Cadaverine + H2O + Oxygen <=> 5-Aminopentanal + Ammonia + Hydrogen peroxide (R06740, EC 1.4.3.21). Catalysed by primary-amine oxidase: PS467_31005, PS467_36800.
- AMP <=> ADP. ATP + AMP <=> 2 ADP (R00127, EC 2.7.4.3). Catalysed by adenylate kinase: PS467_24125.
- IMP <=> 1-(5'-Phosphoribosyl)-5-formamido-4-imidazolecarboxamide. IMP + H2O <=> 1-(5'-Phosphoribosyl)-5-formamido-4-imidazolecarboxamide (R01127, EC 3.5.4.10). Catalysed by phosphoribosylaminoimidazolecarboxamide formyltransferase / IMP cyclohydrolase: purH (PS467_18420).
- IMP <=> Xanthosine 5'-phosphate. IMP + NAD+ + H2O <=> Xanthosine 5'-phosphate + NADH + H+ (R01130, EC 1.1.1.205). Catalysed by IMP dehydrogenase: guaB (PS467_24410), PS467_24415.
- Xanthosine 5'-phosphate <=> Xanthine. Xanthosine 5'-phosphate + Diphosphate <=> Xanthine + 5-Phospho-alpha-D-ribose 1-diphosphate (R02142, EC 2.4.2.8). Catalysed by hypoxanthine phosphoribosyltransferase: hpt (PS467_19775).
- Xanthosine 5'-phosphate <=> Xanthosine. Xanthosine 5'-phosphate + H2O <=> Xanthosine + Orthophosphate (R02719, EC 3.1.3.5). Catalysed by 5'-nucleotidase: PS467_19570; 5'-nucleotidase: PS467_16515.
- Xanthosine <=> Xanthine. Xanthosine + Orthophosphate <=> Xanthine + alpha-D-Ribose 1-phosphate (R02297, EC 2.4.2.1). Catalysed by purine-nucleoside phosphorylase: PS467_17910.
- Sulfate <=> Adenylyl sulfate. ATP + Sulfate <=> Diphosphate + Adenylyl sulfate (R00529, EC 2.7.7.4). Catalysed by sulfate adenylyltransferase subunit 1: PS467_31085, PS467_32660; sulfate adenylyltransferase subunit 2: cysD (PS467_31090), cysD (PS467_32665).
- L-Asparagine <=> L-Aspartate. ATP + L-Aspartate + L-Glutamine + H2O <=> AMP + Diphosphate + L-Asparagine + L-Glutamate (R00578, EC 6.3.5.4). Catalysed by asparagine synthase (glutamine-hydrolysing): asnB (PS467_02995), asnB (PS467_08255), PS467_34760.
- Ethanol <=> Acetaldehyde. Ethanol + NADP+ <=> Acetaldehyde + NADPH + H+ (R00746, EC 1.1.1.2). Catalysed by alcohol/geraniol dehydrogenase (NADP+): PS467_19090; alcohol dehydrogenase (NADP+): PS467_16770, PS467_40425.
- Ethanol <=> Acetaldehyde. Ethanol + NAD+ <=> Acetaldehyde + NADH + H+ (R00754, EC 1.1.1.1). Catalysed by alcohol dehydrogenase: PS467_01240; S-(hydroxymethyl)glutathione dehydrogenase / alcohol dehydrogenase: PS467_13180; alcohol dehydrogenase, propanol-preferring: PS467_15395.
- 5-Phosphoribosylamine <=> 5-Phospho-alpha-D-ribose 1-diphosphate. 5-Phosphoribosylamine + Diphosphate + L-Glutamate <=> L-Glutamine + 5-Phospho-alpha-D-ribose 1-diphosphate + H2O (R01072, EC 2.4.2.14). Catalysed by amidophosphoribosyltransferase: purF (PS467_22365).
- L-Leucine <=> 4-Methyl-2-oxopentanoate. L-Leucine + H2O + NAD+ <=> 4-Methyl-2-oxopentanoate + Ammonia + NADH + H+ (R01088, EC 1.4.1.9). Catalysed by leucine dehydrogenase: PS467_25070.
- L-Leucine <=> 4-Methyl-2-oxopentanoate. L-Leucine + 2-Oxoglutarate <=> 4-Methyl-2-oxopentanoate + L-Glutamate (R01090, EC 2.6.1.42). Catalysed by branched-chain amino acid aminotransferase: PS467_24860, PS467_29015, PS467_33585.
- Butanoyl-CoA <=> Crotonoyl-CoA. Butanoyl-CoA + FAD <=> FADH2 + Crotonoyl-CoA (R01175, EC 1.3.3.6, 1.3.8.7). Catalysed by acyl-CoA oxidase: PS467_07745; acyl-CoA dehydrogenase: PS467_00705, PS467_10200.
- alpha-D-Glucose <=> beta-D-Glucose (R01602, EC 5.1.3.3). Catalysed by aldose 1-epimerase: PS467_13885, PS467_22175.
- beta-D-Glucose <=> beta-D-Glucose 6-phosphate. ATP + beta-D-Glucose <=> ADP + beta-D-Glucose 6-phosphate (R01600, EC 2.7.1.2). Catalysed by glucokinase: PS467_03500, PS467_07140, PS467_12375, PS467_19015, PS467_31445.
- beta-D-Glucose <=> beta-D-Glucose 6-phosphate. Polyphosphate + beta-D-Glucose <=> Polyphosphate + beta-D-Glucose 6-phosphate (R02187, EC 2.7.1.63). Catalysed by polyphosphate glucokinase: PS467_26490.
- Apo-[acyl-carrier protein] <=> Acyl-carrier protein. CoA + Apo-[acyl-carrier protein] <=> Adenosine 3',5'-bisphosphate + Acyl-carrier protein (R01625, EC 2.7.8.7). Catalysed by holo-[acyl-carrier protein] synthase: PS467_24250.
- alpha-D-Glucose <=> alpha-D-Glucose 6-phosphate. ATP + alpha-D-Glucose <=> ADP + alpha-D-Glucose 6-phosphate (R01786, EC 2.7.1.2). Catalysed by glucokinase: PS467_03500, PS467_07140, PS467_12375, PS467_19015, PS467_31445.
- (S)-3-Hydroxybutanoyl-CoA <=> Acetoacetyl-CoA. (S)-3-Hydroxybutanoyl-CoA + NAD+ <=> Acetoacetyl-CoA + NADH + H+ (R01975, EC 1.1.1.35). Catalysed by 3-hydroxyacyl-CoA dehydrogenase / enoyl-CoA hydratase / 3-hydroxybutyryl-CoA epimerase: PS467_32860.
- alpha-D-Glucose <=> alpha-D-Glucose 6-phosphate. Polyphosphate + alpha-D-Glucose <=> Polyphosphate + alpha-D-Glucose 6-phosphate (R02189, EC 2.7.1.63). Catalysed by polyphosphate glucokinase: PS467_26490.
- N-Acetylornithine <=> N-Acetyl-L-glutamate 5-semialdehyde. N-Acetylornithine + 2-Oxoglutarate <=> N-Acetyl-L-glutamate 5-semialdehyde + L-Glutamate (R02283, EC 2.6.1.11). Catalysed by acetylornithine/N-succinyldiaminopimelate aminotransferase: PS467_33370.
- Prunasin <=> Mandelonitrile. Prunasin + H2O <=> Mandelonitrile + D-Glucose (R02558, EC 3.2.1.21). Catalysed by beta-glucosidase: PS467_02105, bglX, PS467_13830, PS467_29590, PS467_40525; beta-glucosidase: PS467_08040, PS467_16070.
- (R,R)-Butane-2,3-diol <=> (R)-Acetoin. (R,R)-Butane-2,3-diol + NAD+ <=> (R)-Acetoin + NADH + H+ (R02946, EC 1.1.1.4). Catalysed by meso-butanediol dehydrogenase / (S,S)-butanediol dehydrogenase / diacetyl reductase: PS467_37995.
- Prunasin <=> Amygdalin. Prunasin + D-Glucose <=> Amygdalin + H2O (R02985, EC 3.2.1.21). Catalysed by beta-glucosidase: PS467_02105, bglX, PS467_13830, PS467_29590, PS467_40525; beta-glucosidase: PS467_08040, PS467_16070.
- (S)-3-Hydroxybutanoyl-CoA <=> Crotonoyl-CoA. (S)-3-Hydroxybutanoyl-CoA <=> Crotonoyl-CoA + H2O (R03026, EC 4.2.1.150, 4.2.1.17). Catalysed by enoyl-CoA hydratase: PS467_28605; short-chain-enoyl-CoA hydratase: PS467_35990; 3-hydroxyacyl-CoA dehydrogenase / enoyl-CoA hydratase / 3-hydroxybutyryl-CoA epimerase: PS467_32860.
- (S)-2-Methylbutanoyl-CoA <=> 2-Methylbut-2-enoyl-CoA. (S)-2-Methylbutanoyl-CoA + Acceptor <=> 2-Methylbut-2-enoyl-CoA + Reduced acceptor (R03172, EC 1.3.8.5, 1.3.8.7). Catalysed by acyl-CoA dehydrogenase: PS467_00705, PS467_10200; short-chain 2-methylacyl-CoA dehydrogenase: PS467_15915.
- Links (S)-2-Methylbutanoyl-CoA and CoA. (S)-2-Methylbutanoyl-CoA + Enzyme N6-(dihydrolipoyl)lysine <=> CoA + [Dihydrolipoyllysine-residue (2-methylpropanoyl)transferase] S-(2-methylbutanoyl)dihydrolipoyllysine (R03174, EC 2.3.1.168). Catalysed by 2-oxoisovalerate dehydrogenase E2 component (dihydrolipoyl transacylase): PS467_21545, PS467_21610.
- (S,S)-Butane-2,3-diol <=> (S)-Acetoin. (S,S)-Butane-2,3-diol + NAD+ <=> (S)-Acetoin + NADH + H+ (R03707, EC 1.1.1.76). Catalysed by meso-butanediol dehydrogenase / (S,S)-butanediol dehydrogenase / diacetyl reductase: PS467_37995; meso-butanediol dehydrogenase / (S,S)-butanediol dehydrogenase / diacetyl reductase: PS467_28340.
- 5-Phosphoribosylamine <=> 5'-Phosphoribosylglycinamide. ATP + 5-Phosphoribosylamine + Glycine <=> ADP + Orthophosphate + 5'-Phosphoribosylglycinamide (R04144, EC 6.3.4.13). Catalysed by phosphoribosylamine---glycine ligase: purD (PS467_22275).
- 5'-Phosphoribosylglycinamide <=> 5'-Phosphoribosyl-N-formylglycinamide. 10-Formyltetrahydrofolate + 5'-Phosphoribosylglycinamide <=> Tetrahydrofolate + 5'-Phosphoribosyl-N-formylglycinamide (R04325, EC 2.1.2.2). Catalysed by phosphoribosylglycinamide formyltransferase 1: purN (PS467_18425).
- 5'-Phosphoribosyl-N-formylglycinamide <=> 2-(Formamido)-N1-(5'-phosphoribosyl)acetamidine. ATP + 5'-Phosphoribosyl-N-formylglycinamide + L-Glutamine + H2O <=> ADP + Orthophosphate + 2-(Formamido)-N1-(5'-phosphoribosyl)acetamidine + L-Glutamate (R04463, EC 6.3.5.3). Catalysed by phosphoribosylformylglycinamidine synthase subunit PurS: purS (PS467_22340); phosphoribosylformylglycinamidine synthase subunit PurQ / glutaminase: purQ; phosphoribosylformylglycinamidine synthase subunit PurL: purL (PS467_22350).
- 2-(Formamido)-N1-(5'-phosphoribosyl)acetamidine <=> Aminoimidazole ribotide. ATP + 2-(Formamido)-N1-(5'-phosphoribosyl)acetamidine <=> ADP + Orthophosphate + Aminoimidazole ribotide (R04208, EC 6.3.3.1). Catalysed by phosphoribosylformylglycinamidine cyclo-ligase: purM (PS467_22370).
- Aminoimidazole ribotide <=> 5-Carboxyamino-1-(5-phospho-D-ribosyl)imidazole. ATP + Aminoimidazole ribotide + HCO3- <=> ADP + Orthophosphate + 5-Carboxyamino-1-(5-phospho-D-ribosyl)imidazole (R07404, EC 6.3.4.18). Catalysed by 5-(carboxyamino)imidazole ribonucleotide synthase: PS467_17515.
- 5-Carboxyamino-1-(5-phospho-D-ribosyl)imidazole <=> 1-(5-Phospho-D-ribosyl)-5-amino-4-imidazolecarboxylate (R07405, EC 5.4.99.18). Catalysed by 5-(carboxyamino)imidazole ribonucleotide mutase: purE (PS467_17510).
- 1-(5-Phospho-D-ribosyl)-5-amino-4-imidazolecarboxylate <=> 1-(5'-Phosphoribosyl)-5-amino-4-(N-succinocarboxamide)-imidazole. ATP + 1-(5-Phospho-D-ribosyl)-5-amino-4-imidazolecarboxylate + L-Aspartate <=> ADP + Orthophosphate + 1-(5'-Phosphoribosyl)-5-amino-4-(N-succinocarboxamide)-imidazole (R04591, EC 6.3.2.6). Catalysed by phosphoribosylaminoimidazole-succinocarboxamide synthase: PS467_22295.
- 1-(5'-Phosphoribosyl)-5-amino-4-(N-succinocarboxamide)-imidazole <=> 1-(5'-Phosphoribosyl)-5-amino-4-imidazolecarboxamide. 1-(5'-Phosphoribosyl)-5-amino-4-(N-succinocarboxamide)-imidazole <=> Fumarate + 1-(5'-Phosphoribosyl)-5-amino-4-imidazolecarboxamide (R04559, EC 4.3.2.2). Catalysed by adenylosuccinate lyase: purB (PS467_05600).
- 1-(5'-Phosphoribosyl)-5-amino-4-imidazolecarboxamide <=> 1-(5'-Phosphoribosyl)-5-formamido-4-imidazolecarboxamide. 10-Formyltetrahydrofolate + 1-(5'-Phosphoribosyl)-5-amino-4-imidazolecarboxamide <=> Tetrahydrofolate + 1-(5'-Phosphoribosyl)-5-formamido-4-imidazolecarboxamide (R04560, EC 2.1.2.3). Catalysed by phosphoribosylaminoimidazolecarboxamide formyltransferase / IMP cyclohydrolase: purH.
- (2S,3S)-3-Hydroxy-2-methylbutanoyl-CoA <=> 2-Methylacetoacetyl-CoA. (2S,3S)-3-Hydroxy-2-methylbutanoyl-CoA + NAD+ <=> 2-Methylacetoacetyl-CoA + NADH + H+ (R04203, EC 1.1.1.35). Catalysed by 3-hydroxyacyl-CoA dehydrogenase / enoyl-CoA hydratase / 3-hydroxybutyryl-CoA epimerase: PS467_32860.
- (2S,3S)-3-Hydroxy-2-methylbutanoyl-CoA <=> 2-Methylbut-2-enoyl-CoA. (2S,3S)-3-Hydroxy-2-methylbutanoyl-CoA <=> 2-Methylbut-2-enoyl-CoA + H2O (R04204, EC 4.2.1.17). Catalysed by enoyl-CoA hydratase: PS467_28605; 3-hydroxyacyl-CoA dehydrogenase / enoyl-CoA hydratase / 3-hydroxybutyryl-CoA epimerase: PS467_32860.
- 2-Octaprenyl-6-methoxy-1,4-benzoquinone <=> 2-Octaprenyl-3-methyl-6-methoxy-1,4-benzoquinone. 2-Octaprenyl-6-methoxy-1,4-benzoquinone + S-Adenosyl-L-methionine <=> 2-Octaprenyl-3-methyl-6-methoxy-1,4-benzoquinone + S-Adenosyl-L-homocysteine (R04990). Catalysed by demethylmenaquinone methyltransferase / 2-methoxy-6-polyprenyl-1,4-benzoquinol methylase: PS467_08095, PS467_23470.
- 2-Octaprenyl-3-methyl-5-hydroxy-6-methoxy-1,4-benzoquinone <=> Ubiquinone-8. 2-Octaprenyl-3-methyl-5-hydroxy-6-methoxy-1,4-benzoquinone + S-Adenosyl-L-methionine <=> Ubiquinone-8 + S-Adenosyl-L-homocysteine (R05614, EC 2.1.1.64). Catalysed by 2-polyprenyl-6-hydroxyphenyl methylase / 3-demethylubiquinone-9 3-methyltransferase: PS467_05165.
- 3,5-Dihydroxy-phenylglycine <=> 3,5-Dihydroxyphenylglyoxylate. 3,5-Dihydroxy-phenylglycine + 2-Oxoglutarate <=> 3,5-Dihydroxyphenylglyoxylate + L-Glutamate (R06634, EC 2.6.1.103). Catalysed by (S)-3,5-dihydroxyphenylglycine transaminase: PS467_34850, PS467_39700.
- Diplopterol <=> Squalene. Squalene + H2O <=> Diplopterol (R07323, EC 4.2.1.129). Catalysed by squalene-hopene/tetraprenyl-beta-curcumene cyclase: shc (PS467_33050).
- Butanoyl-CoA <=> Crotonoyl-CoA. Butanoyl-CoA + NADP+ <=> Crotonoyl-CoA + NADPH + H+ (R09738, EC 1.3.1.86). Catalysed by crotonyl-CoA reductase: ccrA (PS467_31670), ccrA (PS467_39410), ccrA (PS467_40765).
- dTDP-6-deoxy-beta-L-talose <=> dTDP-L-rhamnose (R10279, EC 5.1.3.25). Catalysed by dTDP-L-rhamnose 4-epimerase: PS467_30905.
- meso-2,3-Butanediol <=> (R)-Acetoin. meso-2,3-Butanediol + NAD+ <=> (R)-Acetoin + NADH + H+ (R10505, EC 1.1.1.-). Catalysed by meso-butanediol dehydrogenase / (S,S)-butanediol dehydrogenase / diacetyl reductase: PS467_37995; meso-butanediol dehydrogenase / (S,S)-butanediol dehydrogenase / diacetyl reductase: PS467_28340.
- OA-6129 C <=> Deacetylepithienamycin F. OA-6129 C + H2O <=> Deacetylepithienamycin F + Pantothenate (R10752, EC 3.5.1.-). Catalysed by putative pantetheine hydrolase: PS467_25305.
- Very-long-chain acyl-CoA <=> Very-long-chain alpha-carboxyacyl-CoA. ATP + Very-long-chain acyl-CoA + HCO3- <=> ADP + Orthophosphate + Very-long-chain alpha-carboxyacyl-CoA (R13256, EC 6.4.1.-). Catalysed by acetyl-CoA/propionyl-CoA/long-chain acyl-CoA carboxylase, biotin carboxylase, biotin carboxyl carrier protein: PS467_16305, PS467_17880; propionyl-CoA/long-chain acyl-CoA carboxylase carboxyl transferase subunit: PS467_17855; acyl-CoA carboxylase epsilon subunit: PS467_17860.
- Calcidiol <=> Vitamin D3. Vitamin D3 + Oxygen + 2 Reduced ferredoxin + 2 H+ <=> Calcidiol + 2 Oxidized ferredoxin + H2O (R11458, EC 1.14.15.22). Catalysed by vitamin D 1,25-hydroxylase: PS467_23855.
- Bilirubin <=> Biliverdin. Bilirubin + Oxidised coenzyme F420-(gamma-Glu)n <=> Biliverdin + Reduced coenzyme F420-(gamma-Glu)n (R12481, EC 1.3.98.-). Catalysed by F420H(2)-dependent biliverdin reductase: PS467_22115.
- Links Very-long-chain acyl-[acyl-carrier protein] and Very-long-chain trans-2-enoyl-[acyl-carrier protein]. Very-long-chain acyl-[acyl-carrier protein] + NAD+ <=> Very-long-chain trans-2-enoyl-[acyl-carrier protein] + NADH + H+ (R13265, EC 1.3.1.118). Catalysed by meromycolic acid enoyl-[acyl-carrier protein] reductase: PS467_07895, fabI.
- UDP-glucose <=> D-Glucose 1-phosphate. UTP + D-Glucose 1-phosphate <=> Diphosphate + UDP-glucose (R00289, EC 2.7.7.9). Catalysed by UTP--glucose-1-phosphate uridylyltransferase: galU (PS467_25355).
- D-Fructose <=> D-Fructose 6-phosphate. ATP + D-Fructose <=> ADP + D-Fructose 6-phosphate (R00760, EC 2.7.1.4). Catalysed by fructokinase: PS467_11565.
- Sucrose <=> D-Fructose. Sucrose + H2O <=> D-Fructose + D-Glucose (R00801, EC 3.2.1.20). Catalysed by alpha-glucosidase: PS467_06595, PS467_12830, PS467_35445.
- UDP-glucose <=> alpha,alpha'-Trehalose 6-phosphate. UDP-glucose + alpha-D-Glucose 6-phosphate <=> UDP + alpha,alpha'-Trehalose 6-phosphate (R02737, EC 2.4.1.15). Catalysed by trehalose 6-phosphate synthase: PS467_18995.
- alpha,alpha'-Trehalose 6-phosphate <=> alpha,alpha-Trehalose. alpha,alpha'-Trehalose 6-phosphate + H2O <=> alpha,alpha-Trehalose + Orthophosphate (R02778, EC 3.1.3.12). Catalysed by trehalose 6-phosphate phosphatase: otsB (PS467_19000).
- (S)-3-Methyl-2-oxopentanoic acid + Enzyme N6-(lipoyl)lysine <=> [Dihydrolipoyllysine-residue (2-methylpropanoyl)transferase] S-(2-methylbutanoyl)dihydrolipoyllysine + CO2 (R04225, EC 1.2.4.4). Catalysed by 2-oxoisovalerate dehydrogenase E1 component subunit alpha: pdhA (PS467_21535), pdhA (PS467_21600); 2-oxoisovalerate dehydrogenase E1 component subunit beta: PS467_21540, PS467_21605.
- Prephytoene diphosphate <=> all-trans-Phytoene + Diphosphate (R07270, EC 2.5.1.32). Catalysed by 15-cis-phytoene synthase: PS467_02390, hpnD.
- Enzyme N6-(dihydrolipoyl)lysine + NAD+ <=> Enzyme N6-(lipoyl)lysine + NADH + H+ (R07618, EC 1.8.1.4). Catalysed by dihydrolipoyl dehydrogenase: lpdA.
- Long-chain acyl-[acyl-carrier protein] + NAD+ <=> Long-chain trans-2-enoyl-[acyl-carrier protein] + NADH + H+ (R13261, EC 1.3.1.118). Catalysed by meromycolic acid enoyl-[acyl-carrier protein] reductase: PS467_07895, fabI.

## Other genes on the map
- ppdK (PS467_14430): (GenBank) pyruvate, phosphate dikinase [K01006; EC 2.7.9.1]
- PS467_34285: [LysW]-aminoadipate kinase [K05828; EC 2.7.2.17, 2.7.2.19]
- argC (PS467_34280): (GenBank) N-acetyl-gamma-glutamyl-phosphate reductase [K05829; EC 1.2.1.103, 1.2.1.106]

## Modules complete in this genome
- Valine/isoleucine biosynthesis, pyruvate => valine / 2-oxobutanoate => isoleucine (M00019)
- Riboflavin biosynthesis, plants and bacteria, GTP => riboflavin/FMN/FAD (M00125)
- C10-C20 isoprenoid biosynthesis, bacteria (M00364)
- C10-C20 isoprenoid biosynthesis, archaea (M00365)
- Histidine biosynthesis, PRPP => histidine (M00026)
- Pantothenate biosynthesis, valine/L-aspartate => pantothenate (M00119)
- Threonine biosynthesis, aspartate => homoserine => threonine (M00018)
- Heme biosynthesis, plants and bacteria, glutamate => heme (M00121)
- C5 isoprenoid biosynthesis, non-mevalonate pathway (M00096)
- Lycopene biosynthesis, geranylgeranyl-PP => lycopene (M00097)
- Leucine biosynthesis, 2-oxoisovalerate => 2-oxoisocaproate (M00432)
- Siroheme biosynthesis, glutamyl-tRNA => siroheme (M00846)
- Cyclooctatin biosynthesis, dimethylallyl-PP + isopentenyl-PP => cyclooctatin (M00921)
- Ornithine-ammonia cycle (M00978)
